Pathway: Valine, leucine and isoleucine degradation - Enterobacter hormaechei subsp. steigerwaltii
KEGG pathway ecly00280
Organism: Enterobacter hormaechei subsp. steigerwaltii (Prokaryotes > Bacteria > Enterobacteria > Enterobacter)
The steps and any description are KEGG's general ones. This genome's genes are matched to them by orthology.
Class: Metabolism > Amino acid metabolism

Reactions
L-Leucine <=> 4-Methyl-2-oxopentanoate. L-Leucine + 2-Oxoglutarate <=> 4-Methyl-2-oxopentanoate + L-Glutamate (R01090, EC 2.6.1.42). Catalysed by branched-chain amino acid aminotransferase: LI62_24075.
Enzyme N6-(dihydrolipoyl)lysine => Enzyme N6-(lipoyl)lysine. Enzyme N6-(dihydrolipoyl)lysine + NAD+ <=> Enzyme N6-(lipoyl)lysine + NADH + H+ (R07618, EC 1.8.1.4). Catalysed by dihydrolipoyl dehydrogenase: LI62_04310.
2-Methylbut-2-enoyl-CoA => (2S,3S)-3-Hydroxy-2-methylbutanoyl-CoA. (2S,3S)-3-Hydroxy-2-methylbutanoyl-CoA <=> 2-Methylbut-2-enoyl-CoA + H2O (R04204, EC 4.2.1.17). Catalysed by enoyl-CoA hydratase: LI62_11065; 3-hydroxyacyl-CoA dehydrogenase / enoyl-CoA hydratase / 3-hydroxybutyryl-CoA epimerase: fadJ (LI62_17105); 3-hydroxyacyl-CoA dehydrogenase / enoyl-CoA hydratase / 3-hydroxybutyryl-CoA epimerase / enoyl-CoA isomerase: fadB (LI62_23820).
(2S,3S)-3-Hydroxy-2-methylbutanoyl-CoA <=> 2-Methylacetoacetyl-CoA. (2S,3S)-3-Hydroxy-2-methylbutanoyl-CoA + NAD+ <=> 2-Methylacetoacetyl-CoA + NADH + H+ (R04203, EC 1.1.1.35). Catalysed by 3-hydroxyacyl-CoA dehydrogenase / enoyl-CoA hydratase / 3-hydroxybutyryl-CoA epimerase: fadJ; 3-hydroxyacyl-CoA dehydrogenase / enoyl-CoA hydratase / 3-hydroxybutyryl-CoA epimerase / enoyl-CoA isomerase: fadB.
2-Methylacetoacetyl-CoA => Propanoyl-CoA + Acetyl-CoA. Propanoyl-CoA + Acetyl-CoA <=> CoA + 2-Methylacetoacetyl-CoA (R00927, EC 2.3.1.16). Catalysed by acetyl-CoA acyltransferase: fadI (LI62_17110), fadA (LI62_23825).
Acetyl-CoA <=> Acetoacetyl-CoA. 2 Acetyl-CoA <=> CoA + Acetoacetyl-CoA (R00238, EC 2.3.1.16, 2.3.1.9). Catalysed by acetyl-CoA C-acetyltransferase: LI62_19745; acetyl-CoA acyltransferase: fadI, fadA.
2-Methylprop-2-enoyl-CoA => (S)-3-Hydroxyisobutyryl-CoA. 2-Methylprop-2-enoyl-CoA + H2O <=> (S)-3-Hydroxyisobutyryl-CoA (R04224, EC 4.2.1.17). Catalysed by enoyl-CoA hydratase: LI62_11065; 3-hydroxyacyl-CoA dehydrogenase / enoyl-CoA hydratase / 3-hydroxybutyryl-CoA epimerase: fadJ; 3-hydroxyacyl-CoA dehydrogenase / enoyl-CoA hydratase / 3-hydroxybutyryl-CoA epimerase / enoyl-CoA isomerase: fadB.
3-Methylcrotonyl-CoA <=> 3-Hydroxyisovaleryl-CoA. 3-Hydroxyisovaleryl-CoA <=> 3-Methylcrotonyl-CoA + H2O (R04137, EC 4.2.1.17). Catalysed by enoyl-CoA hydratase: LI62_11065; 3-hydroxyacyl-CoA dehydrogenase / enoyl-CoA hydratase / 3-hydroxybutyryl-CoA epimerase: fadJ; 3-hydroxyacyl-CoA dehydrogenase / enoyl-CoA hydratase / 3-hydroxybutyryl-CoA epimerase / enoyl-CoA isomerase: fadB.
L-Valine <=> 3-Methyl-2-oxobutanoic acid. L-Valine + 2-Oxoglutarate <=> 3-Methyl-2-oxobutanoic acid + L-Glutamate (R01214, EC 2.6.1.42). Catalysed by branched-chain amino acid aminotransferase: LI62_24075.
L-Isoleucine <=> (S)-3-Methyl-2-oxopentanoic acid. L-Isoleucine + 2-Oxoglutarate <=> (S)-3-Methyl-2-oxopentanoic acid + L-Glutamate (R02199, EC 2.6.1.42). Catalysed by branched-chain amino acid aminotransferase: LI62_24075.
